iECDH10B_1368 (pascalaldo/bigg_models_data): Lipopolysaccharide Biosynthesis / Recycling
Organism: an organism or community that the file does not name
73 reactions and 58 genes.
The model file names no subsystems; reactions are grouped by the subsystem or pathway that their identifiers have in BiGG, VMH, KEGG or MetaCyc, so a group may be only a fragment of its pathway.

- Undecaprenyl-diphospho N-acetylglucosamine-N-acetylmannosaminuronate-N-acetamido-4,6-dideoxy-D-galactose [cytosol] → Undecaprenyl-diphospho N-acetylglucosamine-N-acetylmannosaminuronate-N-acetamido-4,6-dideoxy-D-galactose [periplasm]. enterobacterial common antigen transferase (flippase, cytoplasm to periplasm), encoded by ECDH10B_3981.
- 2 Undecaprenyl-diphospho N-acetylglucosamine-N-acetylmannosaminuronate-N-acetamido-4,6-dideoxy-D-galactose → (enterobacterial common antigen)x2 undecaprenyl-diphosphate + H+ + Undecaprenyl diphosphate in the periplasm. enterobacterial common antigen polymerase (periplasm), encoded by ECDH10B_3983 and ECDH10B_3974.
- (enterobacterial common antigen)x2 undecaprenyl-diphosphate + Undecaprenyl-diphospho N-acetylglucosamine-N-acetylmannosaminuronate-N-acetamido-4,6-dideoxy-D-galactose → (enterobacterial common antigen)x3 undecaprenyl-diphosphate + H+ + Undecaprenyl diphosphate in the periplasm. enterobacterial common antigen polymerase (periplasm), encoded by ECDH10B_3983 and ECDH10B_3974.
- (enterobacterial common antigen)x3 undecaprenyl-diphosphate + Undecaprenyl-diphospho N-acetylglucosamine-N-acetylmannosaminuronate-N-acetamido-4,6-dideoxy-D-galactose → (enterobacterial common antigen)x4 undecaprenyl-diphosphate + H+ + Undecaprenyl diphosphate in the periplasm. enterobacterial common antigen polymerase (periplasm), encoded by ECDH10B_3983 and ECDH10B_3974.
- core oligosaccharide lipid A + (enterobacterial common antigen)x4 undecaprenyl-diphosphate → (enterobacterial common antigen)x4 core oligosaccharide lipid A + H+ + Undecaprenyl diphosphate in the periplasm. enterobacterial common antigen (x4) O-antigen ligase (periplasm), encoded by ECDH10B_3804.
- ATP [cytosol] + (enterobacterial common antigen)x4 core oligosaccharide lipid A [periplasm] + H2O [cytosol] → ADP [cytosol] + (enterobacterial common antigen)x4 core oligosaccharide lipid A [extracellular space] + H+ [cytosol] + Phosphate [cytosol]. enterobacterial common antigen (x4) core oligosaccharide lipid A transport via ABC system (periplasm to extracellular), encoded by ECDH10B_3374 and ECDH10B_3375 and ECDH10B_3373 and ECDH10B_4454 and ECDH10B_4455.
- core oligosaccharide lipid A + Undecaprenyl diphosphate → core oligosaccharide lipid A diphosphate + Undecaprenyl phosphate in the periplasm. Lipid A core kinase (periplasm), encoded by ECDH10B_2332.
- ATP [cytosol] + core oligosaccharide lipid A diphosphate [periplasm] + H2O [cytosol] → ADP [cytosol] + core oligosaccharide lipid A diphosphate [extracellular space] + H+ [cytosol] + Phosphate [cytosol]. core oligosaccharide lipid A diphosphate transport via ABC system (periplasm to extracellular), encoded by ECDH10B_3374 and ECDH10B_3375 and ECDH10B_3373 and ECDH10B_4454 and ECDH10B_4455.
- Undecaprenyl phosphate [periplasm] → Undecaprenyl phosphate [cytosol]. undecaprenyl phosphate transport (cytoplasm to periplasm), no gene assigned.
- Undecaprenyl phosphate + uridine 5''-diphospho-{beta}-4-deoxy-4-formamido-L-arabinose → undecaprenyl phosphate-4-amino-4-formyl-L-arabinose + UDP in the cytosol. undecaprenyl phosphate-L-Ara4FN transferase, encoded by ECDH10B_2414.
- H2O + undecaprenyl phosphate-4-amino-4-formyl-L-arabinose → Formate + undecaprenyl phosphate-4-amino-4-deoxy-L-arabinose in the cytosol. undecaprenyl phosphate-L-Ara4FN formylase, encoded by ECDH10B_2416.
- undecaprenyl phosphate-4-amino-4-deoxy-L-arabinose [cytosol] → undecaprenyl phosphate-4-amino-4-deoxy-L-arabinose [periplasm]. transport (cytoplasm to periplasm), encoded by ECDH10B_2418 and ECDH10B_2419.
- core oligosaccharide lipid A + undecaprenyl phosphate-4-amino-4-deoxy-L-arabinose → 4-Amino-4-deoxy-L-arabinose modified core oligosaccharide lipid A + Undecaprenyl phosphate in the periplasm. 4-amino-4-deoxy-L-arabinotransferase (LPS lipid A modification, periplasmic face of membrane)), encoded by ECDH10B_2417.
- 4-Amino-4-deoxy-L-arabinose modified core oligosaccharide lipid A [periplasm] + ATP [cytosol] + H2O [cytosol] → 4-Amino-4-deoxy-L-arabinose modified core oligosaccharide lipid A [extracellular space] + ADP [cytosol] + H+ [cytosol] + Phosphate [cytosol]. arabinose modified core oligosaccharide lipid A transport via ABC system (periplasm to extracellular), encoded by ECDH10B_3374 and ECDH10B_3375 and ECDH10B_3373 and ECDH10B_4454 and ECDH10B_4455.
- ATP [cytosol] + H2O [cytosol] + KDO(2)-lipid IV(A) [periplasm] → ADP [cytosol] + H+ [cytosol] + KDO(2)-lipid IV(A) [extracellular space] + Phosphate [cytosol]. KDO(2)-lipid IV A transport via ABC system (periplasm to extracellular), encoded by ECDH10B_3374 and ECDH10B_3375 and ECDH10B_3373 and ECDH10B_4454 and ECDH10B_4455.
- D-Arabinose 5-phosphate + H2O + Phosphoenolpyruvate → 3-Deoxy-D-manno-octulosonate 8-phosphate + Phosphate in the cytosol. 3-deoxy -D-manno-octulosonic -acid 8-phosphate synthase (EC 2.5.1.55), encoded by ECDH10B_1268.
- H2O + 3-Deoxy-D-manno-octulosonate 8-phosphate → 3-Deoxy-D-manno-2-octulosonate + Phosphate in the cytosol. 3-deoxy-manno-octulosonate-8-phosphatase (EC 3.1.3.45), encoded by ECDH10B_3372.
- CTP + 3-Deoxy-D-manno-2-octulosonate → CMP-3-deoxy-D-manno-octulosonate + Diphosphate in the cytosol. 3-deoxy-manno-octulosonate cytidylyltransferase (EC 2.7.7.38), encoded by ECDH10B_0988.
- CMP-3-deoxy-D-manno-octulosonate + 2,3,2'3'-Tetrakis(beta-hydroxymyristoyl)-D-glucosaminyl-1,6-beta-D-glucosamine 1,4'-bisphosphate → CMP + H+ + KDO-lipid IV(A) in the cytosol. 3-deoxy-D-manno-octulosonic acid transferase (EC 2.4.99.12), encoded by ECDH10B_3815.
- CMP-3-deoxy-D-manno-octulosonate + KDO-lipid IV(A) → CMP + H+ + KDO(2)-lipid IV(A) in the cytosol. 3-deoxy-D-manno-octulosonic acid transferase (EC 2.4.99.13), encoded by ECDH10B_3815.
- Dodecanoyl-ACP (n-C12:0ACP) + KDO(2)-lipid IV(A) → acyl carrier protein + KDO(2)-lipid IV(A) with laurate in the cytosol. Endotoxin Synthesis (lauroyl transferase) (EC 2.3.1.241), encoded by ECDH10B_1125.
- (R)-3-Hydroxytetradecanoyl-[acyl-carrier protein] + UDP-N-acetyl-D-glucosamine ⇌ acyl carrier protein + UDP-3-O-(3-hydroxytetradecanoyl)-N-acetylglucosamine in the cytosol. UDP-N-acetylglucosamine acyltransferase (EC 2.3.1.129), encoded by ECDH10B_1166 and ECDH10B_0161.
- H2O + UDP-3-O-(3-hydroxytetradecanoyl)-N-acetylglucosamine → Acetate + UDP-3-O-(3-hydroxytetradecanoyl)-D-glucosamine in the cytosol. UDP-3-O-acetylglucosamine deacetylase (EC 3.5.1.108), encoded by ECDH10B_0078.
- (R)-3-Hydroxytetradecanoyl-[acyl-carrier protein] + UDP-3-O-(3-hydroxytetradecanoyl)-D-glucosamine → acyl carrier protein + H+ + UDP-2,3-bis(3-hydroxytetradecanoyl)glucosamine in the cytosol. UDP-3-O-(3-hydroxymyristoyl)glucosamine acyltransferase (EC 2.3.1.191), encoded by ECDH10B_0159.
- 2,3-Bis(3-hydroxytetradecanoyl)-beta-D-glucosaminyl 1-phosphate + UDP-2,3-bis(3-hydroxytetradecanoyl)glucosamine → H+ + Lipid A Disaccharide + UDP in the cytosol. Lipid A disaccaride synthase (EC 2.4.1.182), encoded by ECDH10B_0162.
- ATP + Lipid A Disaccharide → ADP + H+ + 2,3,2'3'-Tetrakis(beta-hydroxymyristoyl)-D-glucosaminyl-1,6-beta-D-glucosamine 1,4'-bisphosphate in the cytosol. Tetraacyldisaccharide 4'kinase (EC 2.7.1.130), encoded by ECDH10B_0985.
- H2O + UDP-2,3-bis(3-hydroxytetradecanoyl)glucosamine → 2 H+ + 2,3-Bis(3-hydroxytetradecanoyl)-beta-D-glucosaminyl 1-phosphate + UMP in the cytosol. UDP-sugar hydrolase (EC 3.6.1.54), encoded by ECDH10B_0480.
- KDO(2)-lipid IV(A) with laurate + Myristoyl-ACP (n-C14:0ACP) → acyl carrier protein + KDO(2)-lipid (A) in the cytosol. Endotoxin Synthesis (myristoyl transferase) (EC 2.3.1.243), encoded by ECDH10B_1996.
- ADP-L-glycero-D-manno-heptose + KDO(2)-lipid (A) → ADP + H+ + heptosyl-kdo2-lipidA in the cytosol. heptosyltransferase I (LPS core synthesis) (EC 2.4), encoded by ECDH10B_3803.
- ADP-L-glycero-D-manno-heptose + heptosyl-kdo2-lipidA → ADP + H+ + heptosyl-heptosyl-kdo2-lipidA in the cytosol. heptosyltransferase II (LPS core synthesis) (EC 2), encoded by ECDH10B_3802.
- ATP + heptosyl-heptosyl-kdo2-lipidA → ADP + H+ + phospho-heptosyl-heptosyl-kdo2-lipidA in the cytosol. LPS heptose kinase I (LPS core synthesis), encoded by ECDH10B_3812.
- ADP-L-glycero-D-manno-heptose + phospho-heptosyl-heptosyl-kdo2-lipidA → ADP + H+ + heptosyl-phospho-heptosyl-heptosyl-kdo2-lipidA in the cytosol. heptosyltransferase III (LPS core synthesis), encoded by ECDH10B_3814.
- ATP + heptosyl-phospho-heptosyl-heptosyl-kdo2-lipidA → ADP + H+ + phospho-heptosyl-phospho-heptosyl-heptosyl-kdo2-lipidA in the cytosol. LPS heptose kinase II (LPS core synthesis), encoded by ECDH10B_3807.
- CMP-3-deoxy-D-manno-octulosonate + phospho-heptosyl-phospho-heptosyl-heptosyl-kdo2-lipidA → CMP + H+ + kdo-phospho-heptosyl-phospho-heptosyl-heptosyl-kdo2-lipidA in the cytosol. 3-deoxy-D-manno-octulosonic acid transferase III (LPS core biosynthesis), encoded by ECDH10B_3806.
- dTDP-L-rhamnose + kdo-phospho-heptosyl-phospho-heptosyl-heptosyl-kdo2-lipidA → dTDP + H+ + inner core oligosaccharide lipid A (E coli) in the cytosol. rhamnosyltransferase I (LPS core biosynthesis), encoded by ECDH10B_3811.
- inner core oligosaccharide lipid A (E coli) + UDPglucose → glucosyl-inner core oligosaccharide lipid A + H+ + UDP in the cytosol. glucosyltransferase I (LPS core synthesis), encoded by ECDH10B_3813.
- glucosyl-inner core oligosaccharide lipid A + UDPglucose → galactosyl-glucosyl-inner core oligosaccharide lipid A + H+ + UDP in the cytosol. galactosyltransferase I (LPS core synthesis), encoded by ECDH10B_3810.
- galactosyl-glucosyl-inner core oligosaccharide lipid A + UDPglucose → glucosyl-galactosyl-glucosyl-inner core oligosaccharide lipid A + H+ + UDP in the cytosol. glucosyltransferase II (LPS core synthesis), encoded by ECDH10B_3809.
- glucosyl-galactosyl-glucosyl-inner core oligosaccharide lipid A + UDPglucose → glucosyl-glucosyl-galactosyl-glucosyl-inner core oligosaccharide lipid A + H+ + UDP in the cytosol. glucosyltransferase III (LPS core synthesis), encoded by ECDH10B_3808.
- ADP-L-glycero-D-manno-heptose + glucosyl-glucosyl-galactosyl-glucosyl-inner core oligosaccharide lipid A → ADP + core oligosaccharide lipid A + H+ in the cytosol. heptosyltransferase IV (LPS core synthesis) (EC 2.4.1.56), encoded by ECDH10B_3805.
- ATP [cytosol] + core oligosaccharide lipid A [cytosol] + H2O [cytosol] → ADP [cytosol] + core oligosaccharide lipid A [periplasm] + H+ [cytosol] + Phosphate [cytosol]. core oligosaccharide lipid A transport via ABC system (periplasm), encoded by ECDH10B_0984.
- ATP [cytosol] + core oligosaccharide lipid A [periplasm] + H2O [cytosol] → ADP [cytosol] + core oligosaccharide lipid A [extracellular space] + H+ [cytosol] + Phosphate [cytosol]. core oligosaccharide lipid A transport via ABC system (periplasm to extracellular), encoded by ECDH10B_3374 and ECDH10B_3375 and ECDH10B_3373 and ECDH10B_4454 and ECDH10B_4455.
- core oligosaccharide lipid A + H+ + Hexadecanoate (n-C16:0) → H2O + hepta-acylated core oligosaccharide lipid A (E. coli) in the extracellular space. core oligosaccharide lipid A:hexadecanoate transferase (n-C16:0) (extracellular membrane), encoded by ECDH10B_0582.
- core oligosaccharide lipid A + (O16 antigen)x4 undecaprenyl diphosphate → H+ + (O16 antigen)x4 core oligosaccharide lipid A + Undecaprenyl diphosphate in the periplasm. O16 anitgen (x4) ligase (periplasm), encoded by ECDH10B_3804.
- ATP [cytosol] + H2O [cytosol] + (O16 antigen)x4 core oligosaccharide lipid A [periplasm] → ADP [cytosol] + H+ [cytosol] + (O16 antigen)x4 core oligosaccharide lipid A [extracellular space] + Phosphate [cytosol]. O16 antigen (x4) core oligosaccharide lipid A transport via ABC system (periplasm to extracellular), encoded by ECDH10B_3374 and ECDH10B_3375 and ECDH10B_3373 and ECDH10B_4454 and ECDH10B_4455.
- ATP [cytosol] + H2O [cytosol] + KDO(2)-lipid (A) [cytosol] → ADP [cytosol] + H+ [cytosol] + KDO(2)-lipid (A) [periplasm] + Phosphate [cytosol]. lipid A transport via ABC system (periplasm), encoded by ECDH10B_0984.
- ATP [cytosol] + H2O [cytosol] + KDO(2)-lipid (A) [periplasm] → ADP [cytosol] + H+ [cytosol] + KDO(2)-lipid (A) [extracellular space] + Phosphate [cytosol]. lipid A transport via ABC system (periplasm to extracellular), encoded by ECDH10B_3374 and ECDH10B_3375 and ECDH10B_3373 and ECDH10B_4454 and ECDH10B_4455.
- H+ + Hexadecanoate (n-C16:0) + KDO(2)-lipid (A) → H2O + hepta-acylated KDO(2)-lipid (A) in the extracellular space. Lipid A:hexadecanoate transferase (n-C16:0) (extracellular membrane), encoded by ECDH10B_0582.
- KDO(2)-lipid (A) + phosphatidylethanolamine (dihexadec-9enoyl, n-C16:1) → 1,2-Diacyl-sn-glycerol (dihexadec-9-enoyl, n-C16:1) + phosphoethanolamine KDO(2)-lipid (A) in the periplasm. phosphoethanolamine transferase (c-C16:1), encoded by ECDH10B_3725.
- ATP [cytosol] + phosphoethanolamine KDO(2)-lipid (A) [periplasm] + H2O [cytosol] → ADP [cytosol] + phosphoethanolamine KDO(2)-lipid (A) [extracellular space] + H+ [cytosol] + Phosphate [cytosol]. phosphoethanolamine lipid A transport via ABC system (periplasm to extracellular), encoded by ECDH10B_3374 and ECDH10B_3375 and ECDH10B_3373 and ECDH10B_4454 and ECDH10B_4455.
- KDO(2)-lipid (A) + phosphatidylethanolamine (dioctadec-11-enoyl, n-C18:1) → 1,2-Diacyl-sn-glycerol (dioctadec-11-enoyl, n-C18:1) + phosphoethanolamine KDO(2)-lipid (A) in the periplasm. phosphoethanolamine transferase (c-C16:1), encoded by ECDH10B_3725.
- cis-hexadec-9-enoyl-[acyl-carrier protein] (n-C16:1) + KDO(2)-lipid IV(A) → acyl carrier protein + KDO(2)-lipid IV(A) with palmitoleoyl in the cytosol. Endotoxin Synthesis (palmitoleoyl ACP), encoded by ECDH10B_2543.
- KDO(2)-lipid IV(A) with palmitoleoyl + Myristoyl-ACP (n-C14:0ACP) → acyl carrier protein + cold adapted KDO(2)-lipid (A) in the cytosol. Endotoxin Synthesis (myristoyl transferase), encoded by ECDH10B_1996.
- ATP [cytosol] + H2O [cytosol] + cold adapted KDO(2)-lipid (A) [cytosol] → ADP [cytosol] + H+ [cytosol] + cold adapted KDO(2)-lipid (A) [periplasm] + Phosphate [cytosol]. lipid (cold) A transport via ABC system (periplasm), encoded by ECDH10B_0984.
- ATP [cytosol] + H2O [cytosol] + cold adapted KDO(2)-lipid (A) [periplasm] → ADP [cytosol] + H+ [cytosol] + cold adapted KDO(2)-lipid (A) [extracellular space] + Phosphate [cytosol]. cold lipid A transport via ABC system (periplasm to extracellular), encoded by ECDH10B_3374 and ECDH10B_3375 and ECDH10B_3373 and ECDH10B_4454 and ECDH10B_4455.
- Acetyl-CoA + rhamanosyl-N-acetylglucosamyl-undecaprenyl diphosphate → O-acetyl-rhamanosyl-N-acetylglucosamyl-undecaprenyl diphosphate + Coenzyme A in the cytosol. rhamanosyl-N-acetylglucosamyl-undecaprenyl diphosphate O-acetyltransferase (LPS O16 antigen biosynthesis), encoded by wbbJ.
- O-acetyl-rhamanosyl-N-acetylglucosamyl-undecaprenyl diphosphate + UDPglucose → glucosyl-O-acetyl-rhamanosyl-N-acetylglucosamyl-undecaprenyl diphosphate + H+ + UDP in the cytosol. glucosyltransferase I (LPS O16 antigen biosynthesis), encoded by ECDH10B_2182.
- glucosyl-O-acetyl-rhamanosyl-N-acetylglucosamyl-undecaprenyl diphosphate + UDP-D-galacto-1,4-furanose → galactofuranosyl-glucosyl-O-acetyl-rhamanosyl-N-acetylglucosamyl-undecaprenyl diphosphate + H+ + UDP in the cytosol. galactofuranosyltransferase (LPS O16 antigen biosynthesis), encoded by ECDH10B_2184.
- galactofuranosyl-glucosyl-O-acetyl-rhamanosyl-N-acetylglucosamyl-undecaprenyl diphosphate + UDPglucose → H+ + O16 antigen undecaprenyl diphosphate + UDP in the cytosol. glucosyltransferase II (LPS O16 antigen biosynthesis), no gene assigned.
- O16 antigen undecaprenyl diphosphate [cytosol] → O16 antigen undecaprenyl diphosphate [periplasm]. O16 antigen (flippase, cytoplasm to periplasm), encoded by ECDH10B_2187.
- 2 O16 antigen undecaprenyl diphosphate → H+ + (O16 antigen)x2 undecaprenyl diphosphate + Undecaprenyl diphosphate in the periplasm. O16 antigen polymerase (periplasm), encoded by ECDH10B_2185 and ECDH10B_2175.
- (O16 antigen)x2 undecaprenyl diphosphate + O16 antigen undecaprenyl diphosphate → H+ + (O16 antigen)x3 undecaprenyl diphosphate + Undecaprenyl diphosphate in the periplasm. O16 antigen polymerase (periplasm), encoded by ECDH10B_2185 and ECDH10B_2175.
- (O16 antigen)x3 undecaprenyl diphosphate + O16 antigen undecaprenyl diphosphate → H+ + (O16 antigen)x4 undecaprenyl diphosphate + Undecaprenyl diphosphate in the periplasm. O16 antigen polymerase (periplasm), encoded by ECDH10B_2185 and ECDH10B_2175.
- Sedoheptulose 7-phosphate → D-Glycero-D-manno-heptose 7-phosphate in the cytosol. sedoheptulose 7-phosphate isomerase (EC 5.3.1.28), encoded by ECDH10B_0204.
- ATP + D-Glycero-D-manno-heptose 7-phosphate → ADP + D-Glycero-D-manno-heptose 1,7-bisphosphate + H+ in the cytosol. D-glycero-D-manno-heptose 7-phosphate kinase, encoded by ECDH10B_3227.
- D-Glycero-D-manno-heptose 1,7-bisphosphate + H2O → D-Glycero-D-manno-heptose 1-phosphate + Phosphate in the cytosol. D-glycero-D-manno-heptose 1,7-bisphosphate phosphatase, encoded by ECDH10B_0181.
- ATP + D-Glycero-D-manno-heptose 1-phosphate + H+ → ADP-D-glycero-D-manno-heptose + Diphosphate in the cytosol. D-glycero-D-manno-hepose 1-phosphate adenyltransferase (EC 2.7.7.70), encoded by ECDH10B_3227.
- ADP-D-glycero-D-manno-heptose → ADP-L-glycero-D-manno-heptose in the cytosol. ADP-D-glycero-D-manno-heptose epimerase (EC 5.1.3.20), encoded by ECDH10B_3801.
- Nicotinamide adenine dinucleotide + UDP-D-glucuronate → CO2 + Nicotinamide adenine dinucleotide - reduced + UDP-4-keto-pyranose in the cytosol. UDP-glucuronate C-4'' decarboxylase (EC 1.1.1.305), encoded by ECDH10B_2415.
- L-Glutamate + UDP-4-keto-pyranose ⇌ 2-Oxoglutarate + uridine 5''-diphospho-{beta}-4-deoxy-4-amino-L-arabinose in the cytosol. UDP-4''-ketopentose:UDP-4-amino-4-deoxy-L-arabinose aminotransferase (EC 2.6.1.87), encoded by ECDH10B_2413.
- 10-Formyltetrahydrofolate + uridine 5''-diphospho-{beta}-4-deoxy-4-amino-L-arabinose → H+ + 5,6,7,8-Tetrahydrofolate + uridine 5''-diphospho-{beta}-4-deoxy-4-formamido-L-arabinose in the cytosol. UDP-L-Ara4N formyltransferase (EC 2.1.2.13), encoded by ECDH10B_2415.
- periplasmic lipid A binding protein + 1' Phosphoethanolamin lipidIVa → 1' Phosphoethanolamin lipidIVa in the periplasm. phosphoethanolamine lipid IVa transport via vector periplasm to extracellular, encoded by (ECDH10B_3375 and ECDH10B_4454 and ECDH10B_4455) or (ECDH10B_3375 and ECDH10B_4454 and ECDH10B_4455 and ECDH10B_3373).
- 1' Phosphoethanolamin lipidIVa [periplasm] → periplasmic lipid A binding protein [periplasm] + 1' Phosphoethanolamin lipidIVa [extracellular space]. phosphoethanolamine lipid IVa transport via vector periplasm to extracellular, encoded by ECDH10B_0055 and ECDH10B_0602.